Cardiolipin Biosynthesis CL(i-14:0/a-13:0/a-17:0/i-19:0) (SMP0060897, PW061847)

Organism: Homo sapiens
Category: Disease

Description
Cardiolipin (CL) is an important component of the inner mitochondrial membrane where it constitutes about 20% of the total lipid composition. It is essential for the optimal function of numerous enzymes that are involved in mitochondrial energy metabolism. (Wikipedia) Cardiolipin biosynthesis occurs mainly in the mitochondria, but there also exists an alternative synthesis route for CDP-diacylglycerol that takes place in the endoplasmic reticulum. This second route may supplement this pathway. All membrane-localized enzymes are coloured dark green in the image. First, dihydroxyacetone phosphate (or glycerone phosphate) from glycolysis is used by the cytosolic enzyme glycerol-3-phosphate dehydrogenase [NAD(+)] to synthesize sn-glycerol 3-phosphate. Second, the mitochondrial outer membrane enzyme glycerol-3-phosphate acyltransferase esterifies an acyl-group to the sn-1 position of sn-glycerol 3-phosphate to form 1-acyl-sn-glycerol 3-phosphate (lysophosphatidic acid or LPA). Third, the enzyme 1-acyl-sn-glycerol-3-phosphate acyltransferase converts LPA into phosphatidic acid (PA or 1,2-diacyl-sn-glycerol 3-phosphate) by esterifying an acyl-group to the sn-2 position of the glycerol backbone. PA is then transferred to the inner mitochondrial membrane to continue cardiolipin synthesis. Fourth, magnesium-dependent phosphatidate cytidylyltransferase catalyzes the conversion of PA into CDP-diacylglycerol. Fifth, CDP-diacylglycerol--glycerol-3-phosphate 3-phosphatidyltransferase synthesizes phosphatidylglycerophosphate (PGP). Sixth, phosphatidylglycerophosphatase and protein-tyrosine phosphatase dephosphorylates PGP to form phosphatidylglycerol (PG). Last, cardiolipin synthase catalyzes the synthesis of cardiolipin by transferring a phosphatidyl group from a second CDP-diacylglycerol to PG. It requires a divalent metal cation cofactor. Newly synthesized cardiolipins undergo remodeling, a process carried out by the enzyme tafazzin. A mutated tafazzin gene disrupts this post-synthetic remodeling and causes Barth syndrome (BTHS), an X-linked human disease (PMID: 16973164). BTHS patients seem to lack acyl specificity and consequently, many potential cardiolipin species can exist (PMID: 16226238).

Proteins
Phosphatidate cytidylyltransferase 2 (CDS2, O95674); Cardiolipin synthase (CRLS1, Q9UJA2); CDP-diacylglycerol--glycerol-3-phosphate 3-phosphatidyltransferase, mitochondrial (PGS1, Q32NB8); Glycerol-3-phosphate acyltransferase 1, mitochondrial (GPAM, Q9HCL2); Glycerol-3-phosphate dehydrogenase [NAD(+)], cytoplasmic (GPD1, P21695); Phosphatidylglycerophosphatase and protein-tyrosine phosphatase 1 (PTPMT1, Q8WUK0); 1-acyl-sn-glycerol-3-phosphate acyltransferase epsilon (AGPAT5, Q9NUQ2)

Metabolites
Anteisotridecanoyl-CoA; CDP-DG(a-17:0/i-19:0); CDP-DG(i-14:0/a-13:0); CL(i-14:0/a-13:0/a-17:0/i-19:0); Coenzyme A; Cytidine monophosphate; Cytidine triphosphate; Dihydroxyacetone phosphate; Glycerol 3-phosphate; Hydrogen Ion; Isotetradecanoyl-CoA; LPA(i-14:0/0:0); NAD; NADH; PA(i-14:0/a-13:0); PG(i-14:0/a-13:0); PGP(i-14:0/a-13:0); Phosphate; Pyrophosphate; Water

Reactions and transport
1. NADH + Dihydroxyacetone phosphate + Hydrogen Ion => NAD + Glycerol 3-phosphate; catalyst: Glycerol-3-phosphate dehydrogenase [NAD(+)], cytoplasmic (GPD1)
2. Isotetradecanoyl-CoA + Glycerol 3-phosphate => Coenzyme A + LPA(i-14:0/0:0); catalyst: Glycerol-3-phosphate acyltransferase 1, mitochondrial (GPAM)
3. LPA(i-14:0/0:0) + Anteisotridecanoyl-CoA => Coenzyme A + PA(i-14:0/a-13:0); catalyst: 1-acyl-sn-glycerol-3-phosphate acyltransferase epsilon (AGPAT5)
4. Cytidine triphosphate + PA(i-14:0/a-13:0) => CDP-DG(i-14:0/a-13:0) + Pyrophosphate; catalyst: Phosphatidate cytidylyltransferase 2 (CDS2); EC 2.7.7.41
5. CDP-DG(i-14:0/a-13:0) + Glycerol 3-phosphate => Cytidine monophosphate + PGP(i-14:0/a-13:0); catalyst: CDP-diacylglycerol--glycerol-3-phosphate 3-phosphatidyltransferase, mitochondrial (PGS1); EC 2.7.8.5
6. Water + PGP(i-14:0/a-13:0) => PG(i-14:0/a-13:0) + Phosphate; catalyst: Phosphatidylglycerophosphatase and protein-tyrosine phosphatase 1 (PTPMT1)
7. CDP-DG(a-17:0/i-19:0) + PG(i-14:0/a-13:0) => Cytidine monophosphate + CL(i-14:0/a-13:0/a-17:0/i-19:0); catalyst: Cardiolipin synthase (CRLS1)

Linked pathways
Glycolysis via Dihydroxyacetone phosphate

References
PMID 16678169, PMID 21173190, PMID 22409430, PMID 18238778, PMID 16460752, PMID 24549054, PMID 7772607, PMID 14702039, PMID 17974005